One subsystem of AGORA2 Staphylococcus aureus subsp aureus 21318, a genome-scale metabolic model of Staphylococcus aureus subsp aureus 21318, version 2.01: 4 reactions and 2 genes.

- 4-Hydroxy-benzyl alcohol + NAD+ ⇌ 4-Hydroxybenzaldehyde (iJN746) + H+ + NADH in the cytosol. 4-hydroxy-benzyl-alcohol dehydrogenase, no gene assigned.
- 4-Hydroxybenzaldehyde (iJN746) + H2O + NADP+ → 4-hydroxybenzoate + 2 H+ + NADPH in the cytosol. 4 Hydroxybenzaldehyde NADP oxidoreductase, no gene assigned.
- 4-nitrophenyl phosphate(2-) + H2O → H+ + phosphate + 4-Hydroxynitrobenzene, p-Nitrophenol in the cytosol. 4-Nitrophenyl phosphate phosphohydrolase (EC 3.1.3.1, 3.1.3.2, 3.1.3.41), encoded by SA21318_0691.
- Benzamide + H2O → benzoate + Ammonium in the cytosol. Acylamide aminohydrolase (EC 3.5.1.4), encoded by SA21318_1756.

Genes: SA21318_0691, SA21318_1756

Subsystem: Aminobenzoate degradation